Nucleotide Salvage Pathway in an organism or community that the file does not name
Subsystem of E. coli iJR904 (bioasp/meneco-pp), a genome-scale metabolic model of an organism or community that the file does not name. It holds 126 reactions.
The model file names no subsystems; reactions are grouped by the subsystem or pathway that their identifiers have in BiGG, VMH, KEGG or MetaCyc, so a group may be only a fragment of its pathway.

- 2',3'-Cyclic UMP + H2O -> 3 UMP C9H11N2O9P + H+ in the periplasm. 2',3'-cyclic-nucleotide phosphodiesterase (UMP) (periplasm) (EC 3.1.4.16), no gene assigned.
- 3 UMP C9H11N2O9P + H2O -> Phosphate + Uridine in the periplasm. 3'-nucleotidase (UMP) (periplasm) (EC 3.1.3.6), no gene assigned.
- 2',3'-Cyclic CMP + H2O -> 3 CMP C9H12N3O8P + H+ in the periplasm. 2',3'-cyclic-nucleotide phosphodiesterase (CMP) (periplasm) (EC 3.1.4.16), no gene assigned.
- 3 CMP C9H12N3O8P + H2O -> Phosphate + Cytidine in the periplasm. 3'-nucleotidase (CMP) (periplasm) (EC 3.1.3.6), no gene assigned.
- 2',3'-Cyclic GMP + H2O -> Guanosine 3 phosphate C10H12N5O8P + H+ in the periplasm. 2',3'-cyclic-nucleotide phosphodiesterase (GMP) (periplasm) (EC 3.1.4.16), no gene assigned.
- Guanosine 3 phosphate C10H12N5O8P + H2O -> Guanosine + Phosphate in the periplasm. 3'-nucleotidase (GMP) (periplasm) (EC 3.1.3.6), no gene assigned.
- 3-Aminoacrylate + H+ + H2O -> Ammonium + Malonate semialdehyde in the cytosol. 3-aminoacrylate hydrolase (EC 3.5.1.-), no gene assigned.
- H+ + Malonate semialdehyde + NADPH -> NADP+ + 3-Hydroxypropanoate in the cytosol. Malonic semialdehyde reductase (EC 1.1.1.-, 1.1.1.298), no gene assigned.
- 3 AMP C10H12N5O7P + H2O -> Adenosine + Phosphate in the periplasm. 3'-nucleotidase (AMP) (periplasm) (EC 3.1.3.6), no gene assigned.
- AMP C10H12N5O7P + ATP C10H12N5O13P3 <-> 2 ADP C10H12N5O10P2 in the cytosol. Adenylate kinase (EC 2.7.4.3), no gene assigned.
- AMP C10H12N5O7P + GTP C10H12N5O14P3 <-> ADP C10H12N5O10P2 + GDP C10H12N5O11P2 in the cytosol. Adentylate kinase (GTP) (EC 2.7.4.10, 2.7.4.4), no gene assigned.
- ATP C10H12N5O13P3 -> CAMP C10H11N5O6P + Diphosphate in the cytosol. Adenylate cyclase (EC 4.6.1.1), no gene assigned.
- CAMP C10H11N5O6P + H2O -> H+ + AMP C10H12N5O7P in the cytosol. 3',5'-cyclic-nucleotide phosphodiesterase (EC 3.1.4.17, 3.1.4.53), no gene assigned.
- ADPribose C15H21N5O14P2 + H2O -> 2 H+ + Alpha-D-Ribose 5-phosphate + AMP C10H12N5O7P in the cytosol. ADPribose diphosphatase (EC 3.6.1.13), no gene assigned.
- AMP C10H12N5O7P + H2O -> Alpha-D-Ribose 5-phosphate + Adenine in the cytosol. AMP nucleosidase (EC 3.2.2.4), no gene assigned.
- Adenine + H+ + H2O -> Hypoxanthine + Ammonium in the cytosol. Adenine deaminase (EC 3.5.4.2), no gene assigned.
- H2O + Hypoxanthine + NAD+ -> H+ + Xanthine + NADH in the cytosol. Hypoxanthine dehydrogenase (EC 1.17.1.4), no gene assigned.
- Phosphate + Xanthosine <-> Alpha-D-Ribose 1-phosphate + Xanthine in the cytosol. Purine-nucleoside phosphorylase (Xanthosine) (EC 2.4.2.-, 2.4.2.1), no gene assigned.
- Adenosine + Phosphate <-> Alpha-D-Ribose 1-phosphate + Adenine in the cytosol. Purine-nucleoside phosphorylase (Adenosine) (EC 2.4.2.1), no gene assigned.
- Adenine + 5-Phospho-alpha-D-ribose 1-diphosphate -> Diphosphate + AMP C10H12N5O7P in the cytosol. Adenine phosphoribosyltransferase (EC 2.4.2.7, 2.4.2.8), no gene assigned.
- dad-2 + Phosphate <-> Adenine + 2-Deoxy-D-ribose 1-phosphate in the cytosol. Purine-nucleoside phosphorylase (Deoxyadenosine) (EC 2.4.2.1), no gene assigned.
- Deoxyuridine + Phosphate <-> Uracil + 2-Deoxy-D-ribose 1-phosphate in the cytosol. Deoxyuridine phosphorylase (EC 2.4.2.1, 2.4.2.2, 2.4.2.3), no gene assigned.
- Deoxyguanosine + Phosphate <-> Guanine + 2-Deoxy-D-ribose 1-phosphate in the cytosol. Purine-nucleoside phosphorylase (Deoxyguanosine) (EC 2.4.2.1, 2.4.2.4), no gene assigned.
- Deoxyinosine + Phosphate <-> Hypoxanthine + 2-Deoxy-D-ribose 1-phosphate in the cytosol. Purine-nucleoside phosphorylase (Deoxyinosine) (EC 2.4.2.1, 2.4.2.4), no gene assigned.
- Phosphate + Thymidine C10H14N2O5 <-> Thymine C5H6N2O2 + 2-Deoxy-D-ribose 1-phosphate in the cytosol. Thymidine phosphorylase (EC 2.4.2.2, 2.4.2.4), no gene assigned.
- Hypoxanthine + 5-Phospho-alpha-D-ribose 1-diphosphate -> IMP C10H11N4O8P + Diphosphate in the cytosol. Hypoxanthine phosphoribosyltransferase (Hypoxanthine) (EC 2.4.2.8), no gene assigned.
- H2O + IMP C10H11N4O8P -> Inosine + Phosphate in the cytosol. 5'-nucleotidase (IMP) (EC 3.1.3.5, 3.1.3.99), no gene assigned.
- H2O + Inosine -> Hypoxanthine + rib-D in the cytosol. Inosine hydrolase (EC 3.2.2.1, 3.2.2.2, 3.2.2.8), no gene assigned.
- Inosine + Phosphate <-> Hypoxanthine + Alpha-D-Ribose 1-phosphate in the cytosol. Purine-nucleoside phosphorylase (Inosine) (EC 2.4.2.1, 2.4.2.15), no gene assigned.
- Guanosine + Phosphate <-> Alpha-D-Ribose 1-phosphate + Guanine in the cytosol. Purine-nucleoside phosphorylase (Guanosine) (EC 2.4.2.1, 2.4.2.15), no gene assigned.
- Guanine + H+ + H2O -> Xanthine + Ammonium in the cytosol. Guanine deaminase (EC 3.5.4.3), no gene assigned.
- H2O + NAD+ + Xanthine -> Urate C5H4N4O3 + H+ + NADH in the cytosol. Xanthine dehydrogenase (EC 1.17.1.4), no gene assigned.
- 5-Phospho-alpha-D-ribose 1-diphosphate + Xanthine -> Diphosphate + Xanthosine 5'-phosphate in the cytosol. Xanthine phosphoribosyltransferase (EC 2.4.2.22, 2.4.2.8), no gene assigned.
- Guanine + 5-Phospho-alpha-D-ribose 1-diphosphate -> GMP C10H12N5O8P + Diphosphate in the cytosol. Guanine phosphoribosyltransferase (EC 2.4.2.22, 2.4.2.7, 2.4.2.8), no gene assigned.
- ATP C10H12N5O13P3 + GMP C10H12N5O8P <-> ADP C10H12N5O10P2 + GDP C10H12N5O11P2 in the cytosol. Guanylate kinase (GMP:ATP) (EC 2.7.4.8), no gene assigned.
- GMP C10H12N5O8P + H2O -> Guanosine + Phosphate in the cytosol. 5'-nucleotidase (GMP) (EC 3.1.3.5), no gene assigned.
- ATP C10H12N5O13P3 + Guanosine -> ADP C10H12N5O10P2 + H+ + GMP C10H12N5O8P in the cytosol. Guanosine kinase (EC 2.7.1.73), no gene assigned.
- Phosphate + Uridine <-> Alpha-D-Ribose 1-phosphate + Uracil in the cytosol. Pyrimidine-nucleoside phosphorylase (uracil) (EC 2.4.2.2, 2.4.2.3), no gene assigned.
- 5,6-dihydrouracil + NAD+ <-> H+ + Uracil + NADH in the cytosol. Dihydrouracil dehydrogenase (NAD) (EC 1.3.1.1), no gene assigned.
- H+ + NADH + O2 + Uracil -> Ureidoacrylate peracid + NAD+ in the cytosol. Pyrimidine oxygenase, no gene assigned.
- H2O + Ureidoacrylate peracid -> H+ + Carbamate + Peroxyaminoacrylate in the cytosol. Peroxyureidoacrylate hydrolase (EC 3.5.1.110), no gene assigned.
- Carbamate + 2 H+ -> CO2 + Ammonium in the cytosol. Carbamate deaminase (EC 3.5.1.110, 4.2.1.104), no gene assigned.
- 5-Phospho-alpha-D-ribose 1-diphosphate + Uracil -> UMP C9H11N2O9P + Diphosphate in the cytosol. Uracil phosphoribosyltransferase (EC 2.4.2.9), no gene assigned.
- ATP C10H12N5O13P3 + UMP C9H11N2O9P <-> ADP C10H12N5O10P2 + UDP C9H11N2O12P2 in the cytosol. UMP kinase (EC 2.7.4.14, 2.7.4.22, 2.7.4.4), no gene assigned.
- ATP C10H12N5O13P3 + UDP C9H11N2O12P2 <-> ADP C10H12N5O10P2 + UTP C9H11N2O15P3 in the cytosol. Nucleoside-diphosphate kinase (ATP:UDP) (EC 2.7.4.6), no gene assigned.
- H2O + UTP C9H11N2O15P3 -> H+ + UMP C9H11N2O9P + Diphosphate in the cytosol. Nucleoside triphosphate pyrophosphorylase (utp) (EC 3.6.1.8, 3.6.1.9), no gene assigned.
- 2 Flavodoxin reduced + 2 H+ + UTP C9H11N2O15P3 -> 2 Flavodoxin semi oxidized + H2O + DUTP C9H11N2O14P3 in the cytosol. Ribonucleoside-triphosphate reductase (UTP) (flavodoxin), no gene assigned.
- DUTP C9H11N2O14P3 + H2O -> DUMP C9H11N2O8P + H+ + Diphosphate in the cytosol. DUTP diphosphatase (EC 3.6.1.-, 3.6.1.23, 3.6.1.9), no gene assigned.
- DUMP C9H11N2O8P + H2O -> Phosphate + Deoxyuridine in the cytosol. 5'-nucleotidase (dUMP) (EC 3.1.3.5, 3.1.3.89), no gene assigned.
- DUMP C9H11N2O8P + 5,10-Methylenetetrahydrofolate -> 7,8-Dihydrofolate + DTMP C10H13N2O8P in the cytosol. Thymidylate synthase (EC 2.1.1.45), no gene assigned.
- ATP C10H12N5O13P3 + DTMP C10H13N2O8P <-> ADP C10H12N5O10P2 + DTDP C10H13N2O11P2 in the cytosol. DTMP kinase (EC 2.7.4.12, 2.7.4.13, 2.7.4.9), no gene assigned.
- ATP C10H12N5O13P3 + DTDP C10H13N2O11P2 <-> ADP C10H12N5O10P2 + DTTP C10H13N2O14P3 in the cytosol. Nucleoside-diphosphate kinase (ATP:dTDP) (EC 2.7.4.6), no gene assigned.
- DTTP C10H13N2O14P3 + H2O -> H+ + DTMP C10H13N2O8P + Diphosphate in the cytosol. Nucleoside triphosphate pyrophosphorylase (dttp) (EC 3.6.1.19, 3.6.1.9), no gene assigned.
- DTMP C10H13N2O8P + H2O -> Thymidine C10H14N2O5 + Phosphate in the cytosol. 5'-nucleotidase (dTMP) (EC 3.1.3.35, 3.1.3.5, 3.1.3.89), no gene assigned.
- ATP C10H12N5O13P3 + Thymidine C10H14N2O5 -> ADP C10H12N5O10P2 + H+ + DTMP C10H13N2O8P in the cytosol. Thymidine kinase (ATP:thymidine) (EC 2.7.1.145, 2.7.1.21), no gene assigned.
- ATP C10H12N5O13P3 + DUDP C9H11N2O11P2 <-> ADP C10H12N5O10P2 + DUTP C9H11N2O14P3 in the cytosol. Nucleoside-diphosphate kinase (ATP:dUDP) (EC 2.7.4.6), no gene assigned.
- Reduced thioredoxin + UDP C9H11N2O12P2 -> H2O + Oxidized thioredoxin + DUDP C9H11N2O11P2 in the cytosol. Ribonucleoside-diphosphate reductase (UDP) (EC 1.17.4.1), no gene assigned.
- Glutaredoxin (reduced) + UDP C9H11N2O12P2 -> H2O + Glutaredoxin (oxidized) + DUDP C9H11N2O11P2 in the cytosol. Ribonucleoside-diphosphate reductase (UDP) (glutaredoxin), no gene assigned.
- ATP C10H12N5O13P3 + Inosine -> IMP C10H11N4O8P + ADP C10H12N5O10P2 + H+ in the cytosol. Insosine kinase (EC 2.7.1.73), no gene assigned.
- 2 ATP C10H12N5O13P3 + H+ -> Diphosphate + P1,P4-Bis(5'-adenosyl) tetraphosphate in the cytosol. Ap4A synthetase (EC 2.7.7), no gene assigned.
- P1,P4-Bis(5'-adenosyl) tetraphosphate + H2O -> 2 ADP C10H12N5O10P2 + 2 H+ in the cytosol. Ap4A hydrolase (EC 3.6.1.41), no gene assigned.
- P1,P5-Bis(5'-adenosyl) pentaphosphate + H2O -> ATP C10H12N5O13P3 + ADP C10H12N5O10P2 + 2 H+ in the cytosol. Ap5A hydrolase (EC 3.6.1.61), no gene assigned.
- ATP C10H12N5O13P3 + H+ + H2O -> ITP C10H11N4O14P3 + Ammonium in the cytosol. ATP amine hydrolysis (spontaneous) (EC 3.5.4.17, 3.5.4.18), no gene assigned.
- AMP C10H12N5O7P + ITP C10H11N4O14P3 <-> ADP C10H12N5O10P2 + IDP C10H11N4O11P2 in the cytosol. Adentylate kinase (ITP), no gene assigned.
- H2O + ITP C10H11N4O14P3 -> H+ + Phosphate + IDP C10H11N4O11P2 in the cytosol. Nucleoside-triphosphatase (ITP) (EC 3.6.1, 3.6.1.5), no gene assigned.
- H2O + ITP C10H11N4O14P3 -> IMP C10H11N4O8P + H+ + Diphosphate in the cytosol. Nucleoside triphosphate pyrophosphorylase (itp) (EC 3.6.1.-, 3.6.1.8, 3.6.1.9), no gene assigned.
- P1,P4-Bis(5'-guanosyl) tetraphosphate + H2O -> 2 H+ + 2 GDP C10H12N5O11P2 in the cytosol. Gp4G hydrolase, no gene assigned.
- GTP C10H12N5O14P3 + H+ + H2O -> XTP + Ammonium in the cytosol. GTP amine hydrolysis (spontaneous), no gene assigned.
- H2O + XTP -> XDP + H+ + Phosphate in the cytosol. Nucleoside-triphosphatase (XTP) (EC 3.6.1), no gene assigned.
- H2O + XTP -> H+ + Diphosphate + Xanthosine 5'-phosphate in the cytosol. Nucleoside triphosphate pyrophosphorylase (xtp) (EC 3.6.1.-, 3.6.1.66), no gene assigned.
- GTP C10H12N5O14P3 -> 3',5'-Cyclic GMP + Diphosphate in the cytosol. Guanylate cyclase (EC 4.6.1.1, 4.6.1.2), no gene assigned.
- 3',5'-Cyclic GMP + H2O -> H+ + GMP C10H12N5O8P in the cytosol. 3',5'-cyclic-nucleotide phosphodiesterase (EC 3.1.4.17, 3.1.4.35), no gene assigned.
- ATP C10H12N5O13P3 + H+ + Nicotinate D-ribonucleotide <-> Deamino-NAD+ + Diphosphate in the cytosol. Nicotinate-nucleotide adenylyltransferase (EC 2.7.7.1, 2.7.7.18), no gene assigned.
- H2O + Xanthosine 5'-phosphate -> Xanthosine + Phosphate in the periplasm. 5'-nucleotidase (XMP) (EC 3.1.3.5), no gene assigned.
- H2O + IMP C10H11N4O8P -> Inosine + Phosphate in the periplasm. 5'-nucleotidase (IMP) (EC 3.1.3.5, 3.1.3.99), no gene assigned.
- DIMP C10H12N4O7P + H2O -> Phosphate + Deoxyinosine in the periplasm. 5'-nucleotidase (dIMP) (periplasm), no gene assigned.
- DUMP C9H11N2O8P + H2O -> Phosphate + Deoxyuridine in the periplasm. 5'-nucleotidase (dUMP) (EC 3.1.3.5, 3.1.3.89), no gene assigned.
- H2O + UMP C9H11N2O9P -> Phosphate + Uridine in the periplasm. 5'-nucleotidase (UMP) (EC 3.1.3.5), no gene assigned.
- DCMP C9H12N3O7P + H2O -> Phosphate + Deoxycytidine in the periplasm. 5'-nucleotidase (dCMP) (EC 3.1.3.5, 3.1.3.89), no gene assigned.
- CMP C9H12N3O8P + H2O -> Phosphate + Cytidine in the periplasm. 5'-nucleotidase (CMP) (EC 3.1.3.5, 3.1.3.91), no gene assigned.
- DTMP C10H13N2O8P + H2O -> Thymidine C10H14N2O5 + Phosphate in the periplasm. 5'-nucleotidase (dTMP) (EC 3.1.3.35, 3.1.3.5, 3.1.3.89), no gene assigned.
- AMP C10H12N5O7P + H2O -> Adenosine + Phosphate in the cytosol. 5'-nucleotidase (AMP) (EC 3.1.3.5), no gene assigned.
- Adenosine + H+ + H2O -> Inosine + Ammonium in the cytosol. Adenosine deaminase (EC 3.5.4.4), no gene assigned.
- Adenosine + ATP C10H12N5O13P3 -> ADP C10H12N5O10P2 + H+ + AMP C10H12N5O7P in the cytosol. Adenosine kinase (EC 2.7.1.20, 2.7.1.74), no gene assigned.
- DGMP C10H12N5O7P + H2O -> Phosphate + Deoxyguanosine in the periplasm. 5'-nucleotidase (dGMP) (EC 3.1.3.5, 3.1.3.89), no gene assigned.
- GMP C10H12N5O8P + H2O -> Guanosine + Phosphate in the periplasm. 5'-nucleotidase (GMP) (EC 3.1.3.5), no gene assigned.
- DITP(4-) + H2O -> DIDP; 2'-deoxyinosine-5'-diphosphate(3-) + H+ + Phosphate in the cytosol. Nucleoside-triphosphatase (dITP), no gene assigned.
- GTP C10H12N5O14P3 + H2O -> H+ + Phosphate + GDP C10H12N5O11P2 in the cytosol. Nucleoside-triphosphatase (GTP) (EC 3.6.1.15, 3.6.1.5, 3.6.5.1), no gene assigned.
- GTP C10H12N5O14P3 + H2O -> GDP C10H12N5O11P2 + Phosphate + H+ in the periplasm. Nucleoside-triphosphatase (GTP) (periplasm) (EC 3.6.1.15, 3.6.1.5, 3.6.5.1), no gene assigned.
- CTP C9H12N3O14P3 + H2O -> H+ + Phosphate + CDP C9H12N3O11P2 in the cytosol. Nucleoside-triphosphatase (CTP) (EC 3.6.1.15, 3.6.1.5), no gene assigned.
- CDP C9H12N3O11P2 + Reduced thioredoxin -> DCDP C9H12N3O10P2 + H2O + Oxidized thioredoxin in the cytosol. Ribonucleoside-diphosphate reductase (CDP) (EC 1.17.4.1), no gene assigned.
- ATP C10H12N5O13P3 + DCMP C9H12N3O7P <-> ADP C10H12N5O10P2 + DCDP C9H12N3O10P2 in the cytosol. Cytidylate kinase (dCMP) (EC 2.7.4.13, 2.7.4.14, 2.7.4.25), no gene assigned.
- ATP C10H12N5O13P3 + DCDP C9H12N3O10P2 <-> ADP C10H12N5O10P2 + DCTP C9H12N3O13P3 in the cytosol. Nucleoside-diphosphate kinase (ATP:dCDP) (EC 2.7.4.6), no gene assigned.
- DCTP C9H12N3O13P3 + H+ + H2O -> Ammonium + DUTP C9H11N2O14P3 in the cytosol. DCTP deaminase (EC 3.5.4.13), no gene assigned.
- DCTP C9H12N3O13P3 + H2O -> H+ + Diphosphate + DCMP C9H12N3O7P in the cytosol. Nucleoside triphosphate pyrophosphorylase (dctp) (EC 3.6.1.12, 3.6.1.65, 3.6.1.9), no gene assigned.
- DCMP C9H12N3O7P + H2O -> Deoxycytidine + Phosphate in the cytosol. 5'-nucleotidase (dCMP) (EC 3.1.3.5, 3.1.3.89), no gene assigned.
- Deoxycytidine + H+ + H2O -> Ammonium + Deoxyuridine in the cytosol. Deoxycytidine deaminase (EC 3.5.4.5), no gene assigned.
- CDP C9H12N3O11P2 + Glutaredoxin (reduced) -> DCDP C9H12N3O10P2 + H2O + Glutaredoxin (oxidized) in the cytosol. Ribonucleoside-diphosphate reductase (CDP) (glutaredoxin), no gene assigned.
- DGTP C10H12N5O13P3 + H2O -> DGMP C10H12N5O7P + H+ + Diphosphate in the cytosol. Nucleoside triphosphate pyrophosphorylase (dgtp) (EC 3.6.1.-, 3.6.1.19, 3.6.1.9), no gene assigned.
- ATP C10H12N5O13P3 + DGMP C10H12N5O7P <-> ADP C10H12N5O10P2 + DGDP C10H12N5O10P2 in the cytosol. Deoxyguanylate kinase (dGMP:ATP) (EC 2.7.4.12, 2.7.4.13, 2.7.4.8), no gene assigned.
- DGMP C10H12N5O7P + H2O -> Deoxyguanosine + Phosphate in the cytosol. 5'-nucleotidase (dGMP) (EC 3.1.3.5, 3.1.3.89), no gene assigned.
- DITP(4-) + H2O -> H+ + DIMP C10H12N4O7P + Diphosphate in the cytosol. Nucleoside triphosphate pyrophosphorylase (ditp) (EC 3.6.1.-, 3.6.1.66), no gene assigned.
- DIMP C10H12N4O7P + H2O -> Deoxyinosine + Phosphate in the cytosol. 5'-nucleotidase (dIMP), no gene assigned.
- GTP C10H12N5O14P3 + H2O -> H+ + GMP C10H12N5O8P + Diphosphate in the cytosol. Nucleoside triphosphate pyrophosphorylase (gtp) (EC 3.6.1.-, 3.6.1.8, 3.6.1.9), no gene assigned.
- CTP C9H12N3O14P3 + H2O -> H+ + Diphosphate + CMP C9H12N3O8P in the cytosol. Nucleoside triphosphate pyrophosphorylase (ctp) (EC 3.6.1.65, 3.6.1.8, 3.6.1.9), no gene assigned.
- CMP C9H12N3O8P + H2O -> Cytosine + Alpha-D-Ribose 5-phosphate in the cytosol. CMP nucleosidase (EC 3.2.2.10), no gene assigned.
- Cytosine + H+ + H2O -> Ammonium + Uracil in the cytosol. Cytosine deaminase (EC 3.5.4.1), no gene assigned.
- CMP C9H12N3O8P + H2O -> Phosphate + Cytidine in the cytosol. 5'-nucleotidase (CMP) (EC 3.1.3.5, 3.1.3.91), no gene assigned.
- Cytidine + H+ + H2O -> Uridine + Ammonium in the cytosol. Cytidine deaminase (EC 3.5.4.5), no gene assigned.
- GTP C10H12N5O14P3 + Uridine -> H+ + UMP C9H11N2O9P + GDP C10H12N5O11P2 in the cytosol. Uridine kinase (GTP:Uridine) (EC 2.7.1.48), no gene assigned.
- Cytidine + GTP C10H12N5O14P3 -> H+ + CMP C9H12N3O8P + GDP C10H12N5O11P2 in the cytosol. Cytidine kinase (GTP) (EC 2.7.1.213, 2.7.1.48), no gene assigned.
- ATP C10H12N5O13P3 + H2O -> H+ + Diphosphate + AMP C10H12N5O7P in the cytosol. Nucleoside triphosphate pyrophosphorylase (atp) (EC 3.6.1.8, 3.6.1.9), no gene assigned.
- DGTP C10H12N5O13P3 + H2O -> Deoxyguanosine + Inorganic triphosphate in the cytosol. Nucleoside triphosphate tripolyhydrolase (EC 3.1.5.1), no gene assigned.
- GTP C10H12N5O14P3 + H2O -> Guanosine + Inorganic triphosphate in the cytosol. Nucleoside triphosphate tripolyhydrolase, no gene assigned.
- ADP C10H12N5O10P2 + Reduced thioredoxin -> H2O + Oxidized thioredoxin + DADP C10H12N5O9P2 in the cytosol. Ribonucleoside-diphosphate reductase (ADP) (EC 1.17.4.1), no gene assigned.
- ATP C10H12N5O13P3 + DAMP C10H12N5O6P <-> ADP C10H12N5O10P2 + DADP C10H12N5O9P2 in the cytosol. Deoxyadenylate kinase (EC 2.7.4.11, 2.7.4.13, 2.7.4.3), no gene assigned.
- ATP C10H12N5O13P3 + DADP C10H12N5O9P2 <-> ADP C10H12N5O10P2 + DATP C10H12N5O12P3 in the cytosol. Nucleoside-diphosphate kinase (ATP:dADP) (EC 2.7.4.6), no gene assigned.
- DATP C10H12N5O12P3 + H2O -> H+ + DAMP C10H12N5O6P + Diphosphate in the cytosol. Nucleoside triphosphate pyrophosphorylase (datp) (EC 3.6.1.19, 3.6.1.9), no gene assigned.
- DAMP C10H12N5O6P + H2O -> Phosphate + dad-2 in the cytosol. 5'-nucleotidase (dAMP) (EC 3.1.3.5, 3.1.3.89), no gene assigned.
- dad-2 + H+ + H2O -> Deoxyinosine + Ammonium in the cytosol. Deoxyadenosine deaminase (EC 3.5.4.4), no gene assigned.
- ADP C10H12N5O10P2 + Glutaredoxin (reduced) -> H2O + DADP C10H12N5O9P2 + Glutaredoxin (oxidized) in the cytosol. Ribonucleoside-diphosphate reductase (ADP) (glutaredoxin), no gene assigned.
- GDP C10H12N5O11P2 + Reduced thioredoxin -> H2O + DGDP C10H12N5O10P2 + Oxidized thioredoxin in the cytosol. Ribonucleoside-diphosphate reductase (GDP) (EC 1.17.4.1), no gene assigned.
- GDP C10H12N5O11P2 + Glutaredoxin (reduced) -> H2O + DGDP C10H12N5O10P2 + Glutaredoxin (oxidized) in the cytosol. Ribonucleoside-diphosphate reductase (GDP) (glutaredoxin), no gene assigned.
- ATP C10H12N5O13P3 + 2 Flavodoxin reduced + 2 H+ -> 2 Flavodoxin semi oxidized + H2O + DATP C10H12N5O12P3 in the cytosol. Ribonucleoside-triphosphate reductase (ATP) (flavodoxin), no gene assigned.
- CTP C9H12N3O14P3 + 2 Flavodoxin reduced + 2 H+ -> 2 Flavodoxin semi oxidized + H2O + DCTP C9H12N3O13P3 in the cytosol. Ribonucleoside-triphosphate reductase (CTP) (flavodoxin), no gene assigned.
- H2O + Xanthosine -> Xanthine + rib-D in the cytosol. Xanthosine hydrolase (EC 3.2.2.1), no gene assigned.